One subsystem of B. stercoris H1 (complicatedZ/CGP), a genome-scale metabolic model of an organism or community that the file does not name: 61 reactions and 40 genes.
The model file names no subsystems; reactions are grouped by the subsystem or pathway that their identifiers have in BiGG, VMH, KEGG or MetaCyc, so a group may be only a fragment of its pathway.

1. XTP pyrophosphohydrolase, EC 3.6.1.-, 3.6.1.19, 3.6.1.66
   H2O + XTP → PPi + 2 H+ + XMP  (cytosol)
   Genes: DHLNFPBA_01742

2. Xanthosine-5'-phosphate:L-glutamine amido-ligase (AMP-forming), EC 6.3.5.2
   H2O + ATP + L-Glutamine + XMP → PPi + AMP + L-Glutamate + 3 H+ + GMP  (cytosol)
   Genes: DHLNFPBA_02237 or DHLNFPBA_02237

3. Guanosine 5'-monophosphate phosphohydrolase, EC 3.1.3.5
   H2O + GMP → Phosphate + Guanosine  (cytosol)
   Genes: DHLNFPBA_00078 or DHLNFPBA_03320 or DHLNFPBA_03321 or DHLNFPBA_01344

4. guanosine:phosphate alpha-D-ribosyltransferase, EC 2.4.2.1, 2.4.2.15
   Phosphate + Guanosine ⇌ Guanine + Ribose 1-phosphate  (cytosol)
   Genes: DHLNFPBA_00709 or DHLNFPBA_00379

5. GMP:diphosphate 5-phospho-alpha-D-ribosyltransferase, EC 2.4.2.22, 2.4.2.7, 2.4.2.8
   PRPP + Guanine → PPi + H+ + GMP  (cytosol)
   Genes: DHLNFPBA_02269

6. ATP:GMP phosphotransferase, EC 2.7.4.8
   ATP + H+ + GMP ⇌ ADP + GDP  (cytosol)
   Genes: DHLNFPBA_00329

7. Deoxyguanosine:orthophosphate ribosyltransferase, EC 2.4.2.1, 2.4.2.4
   Phosphate + Deoxyguanosine ⇌ Guanine + deoxyribose-1-phosphate  (cytosol)
   Genes: DHLNFPBA_00709 or DHLNFPBA_00379

8. Guanosine ribohydrolase, EC 3.2.2.1, 3.2.2.8
   H2O + Guanosine ⇌ D-Ribose + Guanine  (cytosol)
   Genes: DHLNFPBA_01715

9. Xanthosine ribohydrolase, EC 3.2.2.1, 3.2.2.8
   H2O + Xanthosine ⇌ D-Ribose + XAN  (cytosol)
   Genes: DHLNFPBA_01715

10. Inosine ribohydrolase, EC 3.2.2.1, 3.2.2.2, 3.2.2.8
   H2O + Inosine ⇌ D-Ribose + HYXN  (cytosol)
   Genes: DHLNFPBA_01715

11. IMP:diphosphate phospho-D-ribosyltransferase, EC 2.4.2.8
   PRPP + HYXN → PPi + H+ + IMP  (cytosol)
   Genes: DHLNFPBA_02269

12. IMP:L-aspartate ligase (GDP-forming), EC 6.3.4.4
   GTP + L-Aspartate + IMP → Phosphate + GDP + 2 H+ + Adenylosuccinate  (cytosol)
   Genes: DHLNFPBA_00432

13. N6-(1,2-dicarboxyethyl)AMP AMP-lyase (fumarate-forming), EC 4.3.2.2
   Adenylosuccinate ⇌ AMP + Fumarate  (cytosol)
   Genes: DHLNFPBA_02429 or DHLNFPBA_02429

14. 1-(5'-Phosphoribosyl)-5-amino-4-(N-succinocarboxamide)-imidazole AMP-lyase, EC 4.3.2.2
   SAICAR ⇌ H+ + Fumarate + AICAR  (cytosol)
   Genes: DHLNFPBA_02429

15. 1-(5'-Phosphoribosyl)-5-amino-4-imidazolecarboxamide:pyrophosphate phosphoribosyltransferase, EC 2.4.2.7
   PPi + H+ + AICAR ⇌ PRPP + 5-Amino-4-imidazolecarboxyamide  (cytosol)
   Genes: DHLNFPBA_01700

16. AMP:diphosphate phospho-D-ribosyltransferase, EC 2.4.2.7, 2.4.2.8
   PRPP + Adenine → PPi + AMP + H+  (cytosol)
   Genes: DHLNFPBA_01700

17. 5-phosphoribosylamine:diphosphate phospho-alpha-D-ribosyltransferase (glutamate-amidating), EC 2.4.2.14
   H2O + L-Glutamine + PRPP → PPi + L-Glutamate + H+ + 5-Phosphoribosylamine  (cytosol)
   Genes: DHLNFPBA_00727 or DHLNFPBA_01875

18. 5-Phospho-D-ribosylamine:glycine ligase (ADP-forming), EC 6.3.4.13
   ATP + Glycine + 5-Phosphoribosylamine → ADP + Phosphate + H+ + GAR  (cytosol)
   Genes: DHLNFPBA_03152

19. 10-Formyltetrahydrofolate:5'-phosphoribosylglycinamide formyltransferase, EC 2.1.2.2
   10-Formyltetrahydrofolate + GAR ⇌ H+ + Tetrahydrofolate + N-Formyl-GAR  (cytosol)
   Genes: DHLNFPBA_01613

20. 10-Formyltetrahydrofolate:5'-phosphoribosyl-5-amino-4-imidazolecarboxamide formyltransferase, EC 2.1.2.3
   10-Formyltetrahydrofolate + AICAR ⇌ Tetrahydrofolate + FAICAR  (cytosol)
   Genes: DHLNFPBA_03173

21. IMP 1,2-hydrolase (decyclizing), EC 2.1.2.3, 3.5.4.10
   H2O + IMP ⇌ FAICAR  (cytosol)
   Genes: DHLNFPBA_03173

22. 5'-Phosphoribosylformylglycinamide:L-glutamine amido-ligase (ADP-forming), EC 6.3.5.3
   H2O + ATP + L-Glutamine + N-Formyl-GAR → ADP + Phosphate + L-Glutamate + H+ + 5'-Phosphoribosylformylglycinamidine  (cytosol)
   Genes: DHLNFPBA_01087 and DHLNFPBA_01087

23. 2-(Formamido)-N1-(5-phosphoribosyl)acetamidine cyclo-ligase (ADP-forming), EC 6.3.3.1
   ATP + 5'-Phosphoribosylformylglycinamidine → ADP + Phosphate + H+ + AIR  (cytosol)
   Genes: DHLNFPBA_02283

24. XMP:pyrophosphate phosphoribosyltransferase, EC 2.4.2.22, 2.4.2.8
   PRPP + XAN → PPi + H+ + XMP  (cytosol)
   Genes: DHLNFPBA_02618

25. Xanthosine 5'-phosphate phosphohydrolase, EC 3.1.3.5
   H2O + XMP → Phosphate + Xanthosine  (cytosol)
   Genes: DHLNFPBA_00078 or DHLNFPBA_03320 or DHLNFPBA_03321 or DHLNFPBA_01344

26. Xanthosine:orthophosphate ribosyltransferase, EC 2.4.2.-, 2.4.2.1
   Phosphate + Xanthosine ⇌ XAN + Ribose 1-phosphate  (cytosol)
   Genes: DHLNFPBA_00709 or DHLNFPBA_00379

27. inosine:phosphate alpha-D-ribosyltransferase, EC 2.4.2.1, 2.4.2.15
   Phosphate + Inosine ⇌ HYXN + Ribose 1-phosphate  (cytosol)
   Genes: DHLNFPBA_00709 or DHLNFPBA_00379

28. Deoxyinosine:orthophosphate ribosyltransferase, EC 2.4.2.1, 2.4.2.4
   Phosphate + Deoxyinosine ⇌ HYXN + deoxyribose-1-phosphate  (cytosol)
   Genes: DHLNFPBA_00709 or DHLNFPBA_00379

29. Deoxyadenosine:orthophosphate ribosyltransferase, EC 2.4.2.1
   Phosphate + Deoxyadenosine ⇌ Adenine + deoxyribose-1-phosphate  (cytosol)
   Genes: DHLNFPBA_00709 or DHLNFPBA_00379

30. AMP phosphoribohydrolase, EC 3.2.2.4
   H2O + AMP ⇌ ribose-5-phosphate + Adenine  (cytosol)
   Genes: DHLNFPBA_03690

31. Adenosine:phosphate alpha-D-ribosyltransferase, EC 2.4.2.1
   Phosphate + Adenosine ⇌ Adenine + Ribose 1-phosphate  (cytosol)
   Genes: DHLNFPBA_00709 or DHLNFPBA_00379

32. IMP:NAD+ oxidoreductase, EC 1.1.1.205
   H2O + NAD + IMP ⇌ NADH + H+ + XMP  (cytosol)
   Genes: DHLNFPBA_02444

33. Inosine 5'-monophosphate phosphohydrolase, EC 3.1.3.5, 3.1.3.99
   H2O + IMP → Phosphate + Inosine  (cytosol)
   Genes: DHLNFPBA_00078 or DHLNFPBA_03320 or DHLNFPBA_03321 or DHLNFPBA_01344

34. guanosine-3',5'-bis(diphosphate) 3'-diphosphohydrolase, EC 3.1.7.2
   H2O + Guanosine 3',5'-bis(diphosphate) → PPi + GDP  (cytosol)
   Genes: DHLNFPBA_00072

35. Inosine 5'-triphosphate pyrophosphohydrolase, EC 3.6.1.-, 3.6.1.19, 3.6.1.8
   H2O + ITP → PPi + 2 H+ + IMP  (cytosol)
   Genes: DHLNFPBA_01742

36. ATP:AMP phosphotransferase, EC 2.7.4.3
   ATP + AMP + H+ ⇌ 2 ADP  (cytosol)
   Genes: DHLNFPBA_02270

37. 2'-Deoxyguanosine 5'-triphosphate:oxydized-thioredoxin 2'-oxidoreductase, EC 1.17.4.2
   GTP + trdrd → H2O + dGTP + trdox  (cytosol)
   Genes: DHLNFPBA_01945

38. dGTP:pyruvate 2-O-phosphotransferase, EC 2.7.1.40
   Pyruvate + dGTP ⇌ Phosphoenolpyruvate + H+ + dGDP  (cytosol)
   Genes: DHLNFPBA_03089

39. dATP:pyruvate 2-O-phosphotransferase, EC 2.7.1.40
   Pyruvate + dATP ⇌ Phosphoenolpyruvate + H+ + dADP  (cytosol)
   Genes: DHLNFPBA_03089

40. ATP:dAMP phosphotransferase, EC 2.7.4.11, 2.7.4.3
   ATP + H+ + dAMP ⇌ ADP + dADP  (cytosol)
   Genes: DHLNFPBA_02270

41. ATP:(d)GMP phosphotransferase, EC 2.7.4.12, 2.7.4.8
   ATP + H+ + dGMP ⇌ ADP + dGDP  (cytosol)
   Genes: DHLNFPBA_00329

42. 2'-Deoxyguanosine 5'-triphosphate diphosphohydrolase, EC 3.6.1.-, 3.6.1.19
   H2O + dGTP → PPi + 2 H+ + dGMP  (cytosol)
   Genes: DHLNFPBA_01036

43. 2'-Deoxyguanosine 5'-monophosphate phosphohydrolase, EC 3.1.3.5
   H2O + dGMP → Phosphate + Deoxyguanosine  (cytosol)
   Genes: DHLNFPBA_00078 or DHLNFPBA_03320 or DHLNFPBA_03321 or DHLNFPBA_01344

44. Adenosine 5'-monophosphate phosphohydrolase, EC 3.1.3.5
   H2O + AMP → Phosphate + Adenosine  (cytosol)
   Genes: DHLNFPBA_00078 or DHLNFPBA_03320 or DHLNFPBA_03321 or DHLNFPBA_01344

45. 5-carboxyamino-1-(5-phospho-D-ribosyl)imidazole carboxymutase, EC 5.4.99.18
   5-phosphoribosyl-5-carboxyaminoimidazole ⇌ 5'-Phosphoribosyl-4-carboxy-5-aminoimidazole  (cytosol)
   Genes: DHLNFPBA_03677

46. 1-(5-Phosphoribosyl)-5-amino-4-carboxyimidazole:L-aspartate ligase (ADP-forming), EC 6.3.2.6
   ATP + L-Aspartate + 5'-Phosphoribosyl-4-carboxy-5-aminoimidazole → ADP + Phosphate + H+ + SAICAR  (cytosol)
   Genes: DHLNFPBA_02277

47. ADPribose ribophosphohydrolase, EC 3.6.1.-, 3.6.1.13, 3.6.1.21
   H2O + ADPribose → AMP + 2 H+ + ribose-5-phosphate  (cytosol)
   Genes: DHLNFPBA_00239

48. ATP:sulfate adenylyltransferase, EC 2.7.7.4
   ATP + Sulfate → PPi + APS  (cytosol)
   Genes: DHLNFPBA_01314 or DHLNFPBA_01315

49. ATP:adenylylsulfate 3'-phosphotransferase, EC 2.7.1.25
   ATP + APS → ADP + 3-phosphoadenylylsulfate + H+  (cytosol)
   Genes: DHLNFPBA_01313

50. GTP:pyruvate 2-O-phosphotransferase, EC 2.7.1.40
   Pyruvate + GTP → GDP + Phosphoenolpyruvate + H+  (cytosol)
   Genes: DHLNFPBA_03089

51. ATP:GTP 3'-diphosphotransferase, EC 2.7.6.5
   ATP + GTP → AMP + 2 H+ + Guanosine 5'-triphosphate,3'-diphosphate  (cytosol)
   Genes: DHLNFPBA_00072 or DHLNFPBA_01844

52. 2',3'-Cyclic AMP 3'-nucleotidohydrolase, EC 3.1.4.16
   H2O + 2',3'-Cyclic AMP → H+ + 3'-AMP  (cytosol)
   Genes: DHLNFPBA_01344

53. 2',3'-Cyclic GMP 3'-nucleotidohydrolase, EC 3.1.4.16
   H2O + 2',3'-Cyclic GMP → H+ + Gp  (cytosol)
   Genes: DHLNFPBA_01344

54. GTP phosphohydrolase (vesicle-releasing), EC 3.6.1.15, 3.6.1.5, 3.6.5.1
   H2O + GTP → Phosphate + GDP + H+  (cytosol)
   Genes: DHLNFPBA_00027

55. 2'-Deoxyadenosine 5'-monophosphate phosphohydrolase, EC 3.1.3.5
   H2O + dAMP → Phosphate + Deoxyadenosine  (cytosol)
   Genes: DHLNFPBA_00078 or DHLNFPBA_03320 or DHLNFPBA_03321 or DHLNFPBA_01344

56. GTP diphosphohydrolase (diphosphate-forming), EC 3.6.1.19, 3.6.1.8
   H2O + GTP → PPi + 2 H+ + GMP  (cytosol)
   Genes: DHLNFPBA_01036

57. 2'-Deoxyguanosine 5'-diphosphate:oxidized-thioredoxin 2'-oxidoreductase, EC 1.17.4.1
   GDP + trdrd → H2O + dGDP + trdox  (cytosol)
   Genes: DHLNFPBA_01220 or DHLNFPBA_01221 or DHLNFPBA_00044

58. ATP diphosphohydrolase (diphosphate-forming), EC 3.6.1.8
   H2O + ATP → PPi + AMP + 2 H+  (cytosol)
   Genes: DHLNFPBA_01036

59. 2'-Deoxyinosine-5'-triphosphate pyrophosphohydrolase, EC 3.6.1.-, 3.6.1.19
   H2O + dITP → PPi + 2 H+ + dIMP  (cytosol)
   Genes: DHLNFPBA_01742

60. 2'-Deoxyadenosine 5'-triphosphate:oxydized-thioredoxin 2'-oxidoreductase, EC 1.17.4.2
   ATP + trdrd → H2O + dATP + trdox  (cytosol)
   Genes: DHLNFPBA_01945

61. rxn04457
   5-Hydroxy-2-oxo-4-ureido-2,5-dihydro-1H-imidazole-5-carboxylate → CO2 + (R)-Allantoin  (cytosol)

Genes: DHLNFPBA_02269, DHLNFPBA_00709, DHLNFPBA_00379, DHLNFPBA_02429, DHLNFPBA_01700, DHLNFPBA_01742, DHLNFPBA_01313, DHLNFPBA_00072, DHLNFPBA_02270, DHLNFPBA_00078, DHLNFPBA_03320, DHLNFPBA_03321, DHLNFPBA_01344, DHLNFPBA_03690, DHLNFPBA_03089, DHLNFPBA_02237, DHLNFPBA_01945, DHLNFPBA_01715, DHLNFPBA_00727, DHLNFPBA_01875, DHLNFPBA_00432, DHLNFPBA_00329, DHLNFPBA_02277, DHLNFPBA_02618, DHLNFPBA_03173, DHLNFPBA_03677, DHLNFPBA_00239, DHLNFPBA_03152, DHLNFPBA_01314, DHLNFPBA_01315, DHLNFPBA_01844, DHLNFPBA_02283, DHLNFPBA_02444, DHLNFPBA_00027, DHLNFPBA_01036, DHLNFPBA_01087, DHLNFPBA_01220, DHLNFPBA_01221, DHLNFPBA_00044, DHLNFPBA_01613

Subsystem: Purine metabolism